P3_A7 (Mvgnu/glyclact): Reactions with no subsystem
Organism: an organism or community that the file does not name
30 reactions and 20 genes.

- NADH + Phenylacetaldehyde <-> NAD+ + Phenylethyl alcohol in the cytosol. Aryl alcohol dehydrogenase, encoded by CINDAOLP_01877.
- N6 Acetyl LL 2 6 diaminoheptanedioate + H2O + H+ -> LL-2,6-Diaminoheptanedioate + Acetate in the cytosol. Acetyl diaminopimelate deacetylase, encoded by CINDAOLP_01187.
- AMP + H2O -> IMP + Ammonia in the cytosol. AMP deaminase, encoded by CINDAOLP_01869.
- L-Arginine + H2O -> L-Citrulline + H+ + Ammonia in the cytosol. Arginine deiminase, encoded by CINDAOLP_00336.
- DCMP + H2O -> DUMP + Ammonia in the cytosol. DCMP deaminase, encoded by CINDAOLP_00539.
- Dihydromonapterin + H+ + NADH -> NAD+ + Tetrahydromonapterin in the cytosol. Dihydromonapterin reductase, encoded by CINDAOLP_00489.
- 1,4-Dihydroxy-2-naphthoate + NAD+ + All-trans-Octaprenyl diphosphate -> 2-Demethylmenaquinone 8 + CO2 + NADH + Diphosphate in the cytosol. 1 4 dihydroxy 2 naphthoate octaprenyltransferase, encoded by CINDAOLP_00930.
- Fumarate + H+ + NADH -> NAD+ + Succinate in the cytosol. Fumarate reductase NADH, encoded by CINDAOLP_00523.
- D-Galactose <-> Alpha D galactose in the cytosol. Aldose 1 epimerase, encoded by CINDAOLP_01361.
- Alpha D galactose + ATP -> ADP + Alpha-D-Galactose 1-phosphate + H+ in the cytosol. Galactokinase, encoded by CINDAOLP_01360.
- ATP + L-Glutamate + TRNA (Glu) -> AMP + L-Glutamyl-tRNA(Glu) + Diphosphate in the cytosol. Glutamyl tRNA synthetase, encoded by CINDAOLP_00320.
- Glyoxylate + 2 H+ + NADH + Ammonia -> Glycine + H2O + NAD+ in the cytosol. Glycine oxidoreductase (NADH), no gene assigned.
- 0.000223 10-Formyltetrahydrofolate + 0.513689 L-Alanine + 0.000223 S-Adenosyl-L-methionine + 0.295792 L-Arginine + 0.241055 L-Asparagine + 0.241055 L-Aspartate + 54.1248 ATP + 0.005205 Calcium + 0.005205 Chloride + 0.000576 CoA + 0.0001 Co2+ + 0.133508 CTP + 0.000709 Copper + 0.09158 L-Cysteine + 0.026166 DATP + 0.027017 DCTP + 0.027017 DGTP + 0.026166 DTTP + 0.000223 FAD + 0.006715 Fe2+ + 0.007808 Iron (Fe3+) + 0.26316 L-Glutamine + 0.26316 L-Glutamate + 0.612638 Glycine + 0.215096 GTP + 48.6015 H2O + 0.094738 L-Histidine + 0.290529 L-Isoleucine + 0.195193 Potassium + 0.450531 L-Leucine + 0.343161 L-Lysine + 0.153686 L-Methionine + 0.008675 Magnesium + 0.000223 5,10-Methylenetetrahydrofolate + 0.000691 Manganese + 0.0001 Menaquinol 8 + 0.001831 NAD+ + 0.000447 NADP+ + 0.185265 L-Phenylalanine + 0.221055 L-Proline + 0.000223 Pyridoxal 5'-phosphate + 0.000223 Riboflavin C17H20N4O6 + 0.215792 L-Serine + 0.004338 Sulfate + 0.000223 5,6,7,8-Tetrahydrofolate + 0.000223 Thiamine diphosphate + 0.253687 L-Threonine + 0.056843 L-Tryptophan + 0.137896 L-Tyrosine + 0.1 Undecaprenyl-diphospho-N-acetylmuramoyl-(N-acetylglucosamine)-L-ala-D-glu-meso-2,6-diaminopimeloyl-D-ala-D-ala + 0.144104 UTP + 0.423162 L-Valine + 0.000341 Zinc -> 53.95 ADP + 53.95 H+ + 53.9457 Phosphate + 0.773903 Diphosphate in the cytosol. Biomass reaction, no gene assigned.
- H+ + L-Malate -> CO2 + L-Lactate in the cytosol. Malolactic enzyme, encoded by CINDAOLP_00163.
- 2-C-methyl-D-erythritol 2,4-cyclodiphosphate + 2 Reduced ferredoxin + H+ -> 2 Oxidized ferredoxin + 1-hydroxy-2-methyl-2-(E)-butenyl 4-diphosphate + H2O in the cytosol. 2C-methyl-D-erythritol 2,4 cyclodiphosphate dehydratase (FRDX), no gene assigned.
- Hydrogen peroxide + H+ + NADH -> 2 H2O + NAD+ in the cytosol. NADH peroxidase (EC 1.11.1.1), encoded by CINDAOLP_02277 or (CINDAOLP_01778 and CINDAOLP_01779).
- H+ + NADH + O2 -> Hydrogen peroxide + NAD+ in the cytosol. NADH oxidase (EC 1.6.3.1, 1.6.3.3), encoded by CINDAOLP_01749 or CINDAOLP_02277.
- L Ornithine -> H+ + Ammonia + L-Proline in the cytosol. Ornithine cyclodeaminase, no gene assigned.
- 2-(alpha-Hydroxyethyl)thiamine diphosphate <-> Acetaldehyde + Thiamine diphosphate in the cytosol. PDC, encoded by CINDAOLP_01995.
- Farnesyl diphosphate + 4 Isopentenyl diphosphate -> All-trans-Heptaprenyl diphosphate + 4 Diphosphate in the cytosol. Prenyl transferase, encoded by CINDAOLP_00929.
- GTP + Thymidine -> DTMP + GDP + H+ in the cytosol. Thymidine kinase GTPThymidine, encoded by CINDAOLP_00656.
- 4-Methyl-2-oxopentanoate + L-Tyrosine <-> 3-(4-Hydroxyphenyl)pyruvate + L-Leucine in the cytosol. Aromatic amino acid aminotransferase tyrosine, encoded by CINDAOLP_02351.
- (S)-3-Methyl-2-oxopentanoate + L-Tyrosine <-> 3-(4-Hydroxyphenyl)pyruvate + L-Isoleucine in the cytosol. Aromatic amino acid aminotransferase tyrosine, encoded by CINDAOLP_02351.
- Phenylpyruvate + L-Tyrosine <-> 3-(4-Hydroxyphenyl)pyruvate + L-Phenylalanine in the cytosol. Aromatic amino acid aminotransferase tyrosine, encoded by CINDAOLP_02351.
- Indolepyruvate + L-Tyrosine <-> 3-(4-Hydroxyphenyl)pyruvate + L-Tryptophan in the cytosol. Aromatic amino acid aminotransferase tyrosine, encoded by CINDAOLP_02351.
- Indolepyruvate + L-Phenylalanine <-> Phenylpyruvate + L-Tryptophan in the cytosol. Aromatic amino acid aminotransferase phenylalanine, encoded by CINDAOLP_02351.
- 4-Methyl-2-oxopentanoate + L-Phenylalanine <-> L-Leucine + Phenylpyruvate in the cytosol. Aromatic amino acid aminotransferase phenylalanine, encoded by CINDAOLP_02351.
- 4-Methyl-2-oxopentanoate + L-Tryptophan <-> Indolepyruvate + L-Leucine in the cytosol. Aromatic amino acid aminotransferase tryptophan, encoded by CINDAOLP_02351.
- (S)-3-Methyl-2-oxopentanoate + L-Tryptophan <-> L-Isoleucine + Indolepyruvate in the cytosol. Aromatic amino acid aminotransferase tryptophan, encoded by CINDAOLP_02351.
- (S)-3-Methyl-2-oxopentanoate + L-Phenylalanine <-> L-Isoleucine + Phenylpyruvate in the cytosol. Aromatic amino acid aminotransferase phenylalanine, encoded by CINDAOLP_02351.